A KEGG organism pathway
Organism: Roseovarius phycicola (Prokaryotes > Bacteria > Alphaproteobacteria > Roseovarius)
Derived from the reference map by orthology, which does not show that the pathway is active here.
Only part of this genome's gene assignments is listed here. (part 6 of 7)

[Further reactions]
* 2-Methylprop-2-enoyl-CoA <=> (S)-3-Hydroxyisobutyryl-CoA. 2-Methylprop-2-enoyl-CoA + H2O <=> (S)-3-Hydroxyisobutyryl-CoA (R04224, EC 4.2.1.17). Catalysed by 3-hydroxyacyl-CoA dehydrogenase / enoyl-CoA hydratase / 3-hydroxybutyryl-CoA epimerase: RZ517_14330.
* (S)-3-Hydroxyisobutyrate <=> (S)-Methylmalonate semialdehyde. (S)-3-Hydroxyisobutyrate + NAD+ <=> (S)-Methylmalonate semialdehyde + NADH + H+ (R05066, EC 1.1.1.31). Catalysed by 3-hydroxyisobutyrate dehydrogenase: RZ517_02380, mmsB (RZ517_09065).
* (S)-Methylmalonate semialdehyde <=> Propanoyl-CoA. (S)-Methylmalonate semialdehyde + CoA + NAD+ <=> Propanoyl-CoA + CO2 + NADH + H+ (R00935, EC 1.2.1.27). Catalysed by malonate-semialdehyde dehydrogenase (acetylating) / methylmalonate-semialdehyde dehydrogenase: RZ517_09100.
* (S)-Methylmalonate semialdehyde <=> Methylmalonate. (S)-Methylmalonate semialdehyde + NAD+ + H2O <=> Methylmalonate + NADH + H+ (R03869, EC 1.2.1.3). Catalysed by aldehyde dehydrogenase (NAD+): RZ517_03675.
* D-Phenylalanine <=> Phenylpyruvate. D-Phenylalanine + H2O + Quinone <=> Phenylpyruvate + Ammonia + Hydroquinone (R01374, EC 1.4.5.1). Catalysed by D-amino-acid dehydrogenase: RZ517_05030.
* D-Phenylalanine <=> Phenylpyruvate. D-Phenylalanine + 2-Oxoglutarate <=> Phenylpyruvate + D-Glutamate (R01582, EC 2.6.1.21). Catalysed by D-alanine transaminase: RZ517_03065.
* 2-Phenylacetamide <=> Phenylacetic acid. 2-Phenylacetamide + H2O <=> Phenylacetic acid + Ammonia (R02540, EC 3.5.1.4). Catalysed by amidase: RZ517_11540.
* 3-Fumarylpyruvate <=> Fumarate + Pyruvate. 3-Fumarylpyruvate + H2O <=> Fumarate + Pyruvate (R01085, EC 3.7.1.20). Catalysed by fumarylpyruvate hydrolase: RZ517_16140.
* L-Phenylalanine <=> 2-Phenylacetamide. L-Phenylalanine + Oxygen <=> 2-Phenylacetamide + CO2 (R00698, EC 1.11.1.21). Catalysed by catalase-peroxidase: katG (RZ517_17855).
* 4-Hydroxyphenylacetate <=> 3,4-Dihydroxyphenylacetate. 4-Hydroxyphenylacetate + Oxygen + NADH + H+ <=> 3,4-Dihydroxyphenylacetate + NAD+ + H2O (R02698, EC 1.14.14.9). Catalysed by 4-hydroxyphenylacetate 3-monooxygenase: RZ517_02410.
* 4-Coumaryl alcohol <=> p-Hydroxyphenyl lignin (R04007, EC 1.11.1.21). Catalysed by catalase-peroxidase: katG.
* Coniferyl alcohol <=> Guaiacyl lignin (R02596, EC 1.11.1.21). Catalysed by catalase-peroxidase: katG.
* Sinapyl alcohol <=> Syringyl lignin (R03919, EC 1.11.1.21). Catalysed by catalase-peroxidase: katG.
* Itaconate <=> Itaconyl-CoA. ATP + Itaconate + CoA <=> ADP + Orthophosphate + Itaconyl-CoA (R02404, EC 6.2.1.5). Catalysed by succinyl-CoA synthetase alpha subunit: sucD; succinyl-CoA synthetase beta subunit: sucC.
* GTP <=> Guanosine 3'-diphosphate 5'-triphosphate. ATP + GTP <=> AMP + Guanosine 3'-diphosphate 5'-triphosphate (R00429, EC 2.7.6.5). Catalysed by GTP diphosphokinase / guanosine-3',5'-bis(diphosphate) 3'-diphosphatase: RZ517_16260.
* Guanosine 3'-diphosphate 5'-triphosphate <=> Guanosine 3',5'-bis(diphosphate). Guanosine 3'-diphosphate 5'-triphosphate + H2O <=> Guanosine 3',5'-bis(diphosphate) + Orthophosphate (R03409, EC 3.6.1.11, 3.6.1.40). Catalysed by exopolyphosphatase / guanosine-5'-triphosphate,3'-diphosphate pyrophosphatase: RZ517_07435, RZ517_09665.
* Guanosine 3',5'-bis(diphosphate) <=> GDP. Guanosine 3',5'-bis(diphosphate) + H2O <=> GDP + Diphosphate (R00336, EC 3.1.7.2). Catalysed by GTP diphosphokinase / guanosine-3',5'-bis(diphosphate) 3'-diphosphatase: RZ517_16260.
* GDP <=> GTP. GTP + Pyruvate <=> GDP + Phosphoenolpyruvate (R00430, EC 2.7.1.40). Catalysed by pyruvate kinase: pyk.
* GTP <=> 3',5'-Cyclic GMP. GTP <=> 3',5'-Cyclic GMP + Diphosphate (R00434, EC 4.6.1.1). Catalysed by adenylate cyclase: RZ517_05790, RZ517_05795, RZ517_09520.
* Guanine <=> GMP. GMP + Diphosphate <=> Guanine + 5-Phospho-alpha-D-ribose 1-diphosphate (R01229, EC 2.4.2.22). Catalysed by xanthine phosphoribosyltransferase: gpt (RZ517_11185).
* Xanthine <=> Xanthosine 5'-phosphate. Xanthosine 5'-phosphate + Diphosphate <=> Xanthine + 5-Phospho-alpha-D-ribose 1-diphosphate (R02142, EC 2.4.2.22). Catalysed by xanthine phosphoribosyltransferase: gpt.
* Xanthosine 5'-phosphate <=> Xanthosine. Xanthosine 5'-phosphate + H2O <=> Xanthosine + Orthophosphate (R02719, EC 3.1.3.5). Catalysed by 5'/3'-nucleotidase: surE.
* dGTP <=> dGMP. dGTP + H2O <=> dGMP + Diphosphate (R01855, EC 3.6.1.-). Catalysed by XTP/dITP diphosphohydrolase: rdgB (RZ517_00815).
* dGTP <=> Deoxyguanosine. dGTP + H2O <=> Deoxyguanosine + Triphosphate (R01856, EC 3.1.5.1). Catalysed by dGTPase: RZ517_10725.
* Deoxyguanosine <=> dGMP. dGMP + H2O <=> Deoxyguanosine + Orthophosphate (R01968, EC 3.1.3.5, 3.1.3.89). Catalysed by 5'/3'-nucleotidase: surE; 5'-nucleotidase: RZ517_01000.
* Dihydrofolate <=> Folate. Dihydrofolate + NAD+ <=> Folate + NADH + H+ (R02235, EC 1.5.1.3). Catalysed by dihydrofolate reductase: RZ517_12825.
* Folate <=> Tetrahydrofolate. Tetrahydrofolate + 2 NAD+ <=> Folate + 2 NADH + 2 H+ (R00937, EC 1.5.1.3). Catalysed by dihydrofolate reductase: RZ517_12825.
* Folinic acid <=> 5,10-Methenyltetrahydrofolate. ATP + Folinic acid + H+ <=> ADP + Orthophosphate + 5,10-Methenyltetrahydrofolate (R02301, EC 6.3.3.2). Catalysed by 5-formyltetrahydrofolate cyclo-ligase: RZ517_07025.
* Tetrahydrofolate <=> 10-Formyltetrahydrofolate. L-Methionyl-tRNA + 10-Formyltetrahydrofolate <=> Tetrahydrofolate + N-Formylmethionyl-tRNA (R03940, EC 2.1.2.9). Catalysed by methionyl-tRNA formyltransferase: fmt (RZ517_04660).
* Tetrahydrofolate <=> 5,10-Methenyltetrahydrofolate. 5'-Phosphoribosylglycinamide + 5,10-Methenyltetrahydrofolate + H2O <=> 5'-Phosphoribosyl-N-formylglycinamide + Tetrahydrofolate (R04326, EC 2.1.2.2). Catalysed by phosphoribosylglycinamide formyltransferase 1: purN.
* Folate <=> Tetrahydrofolate. Tetrahydrofolate + 2 NADP+ <=> Folate + 2 NADPH + 2 H+ (R00940, EC 1.5.1.3). Catalysed by dihydrofolate reductase: RZ517_12825.
* Dihydrofolate <=> Folate. Dihydrofolate + NADP+ <=> Folate + NADPH + H+ (R02236, EC 1.5.1.3). Catalysed by dihydrofolate reductase: RZ517_12825.
* L-Methionine <=> Methanethiol. O-Acetyl-L-homoserine + Methanethiol <=> L-Methionine + Acetate (R00651, EC 2.5.1.49). Catalysed by O-acetylhomoserine (thiol)-lyase: RZ517_06720.
* Methanethiol <=> Hydrogen sulfide. Methanethiol + Oxygen + H2O <=> Hydrogen sulfide + Formaldehyde + Hydrogen peroxide (R01851, EC 1.8.3.4). Catalysed by methanethiol oxidase: RZ517_14180, RZ517_16560.
* Thiosulfate <=> Sulfite. Thiosulfate + Cyanide ion <=> Sulfite + Thiocyanate (R01931, EC 2.8.1.1). Catalysed by thiosulfate/3-mercaptopyruvate sulfurtransferase: sseA.
* AMP <=> Adenine. AMP + H2O <=> Adenine + D-Ribose 5-phosphate (R00182, EC 3.2.2.4). Catalysed by AMP nucleosidase: RZ517_02345.
* Adenosine <=> Adenine. Adenosine + Orthophosphate <=> Adenine + alpha-D-Ribose 1-phosphate (R01561, EC 2.4.2.1). Catalysed by purine-nucleoside/S-methyl-5'-thioadenosine phosphorylase / adenosine deaminase: pgeF.
* AMP <=> Adenine. AMP + Diphosphate <=> Adenine + 5-Phospho-alpha-D-ribose 1-diphosphate (R00190, EC 2.4.2.7). Catalysed by adenine phosphoribosyltransferase: RZ517_00925, RZ517_16860.
* ATP <=> 3',5'-Cyclic AMP. ATP <=> 3',5'-Cyclic AMP + Diphosphate (R00089, EC 4.6.1.1). Catalysed by adenylate cyclase: RZ517_05790, RZ517_05795, RZ517_09520.
* 3',5'-Cyclic AMP <=> AMP. 3',5'-Cyclic AMP + H2O <=> AMP (R00191, EC 3.1.4.53). Catalysed by 3',5'-cyclic-AMP phosphodiesterase: RZ517_06910, RZ517_14095.
* dATP <=> dADP. dATP + Pyruvate <=> dADP + Phosphoenolpyruvate (R01138, EC 2.7.1.40). Catalysed by pyruvate kinase: pyk.
* dADP <=> dAMP. ATP + dAMP <=> ADP + dADP (R01547, EC 2.7.4.3). Catalysed by adenylate kinase: RZ517_15545.
* dAMP <=> Deoxyadenosine. dAMP + H2O <=> Deoxyadenosine + Orthophosphate (R02088, EC 3.1.3.5, 3.1.3.89). Catalysed by 5'/3'-nucleotidase: surE; 5'-nucleotidase: RZ517_01000.
* Sulfite <=> Sulfate. Sulfite + Quinone + H2O <=> Sulfate + Hydroquinone (R11487, EC 1.8.5.6). Catalysed by sulfite dehydrogenase (quinone) subunit SoeA: RZ517_00060.
* Methanethiol <=> Dimethyl sulfide. S-Adenosyl-L-methionine + Methanethiol <=> S-Adenosyl-L-homocysteine + Dimethyl sulfide (R11546, EC 2.1.1.334). Catalysed by methanethiol S-methyltransferase: RZ517_09080.
* L-Methionine <=> L-Methionine S-oxide. L-Methionine + Thioredoxin disulfide + H2O <=> L-Methionine S-oxide + Thioredoxin (R02025, EC 1.8.4.14). Catalysed by L-methionine (R)-S-oxide reductase: RZ517_03585.
* Cob(I)yrinate a,c diamide <=> Adenosyl cobyrinate a,c diamide. Cob(I)yrinate a,c diamide + ATP <=> Adenosyl cobyrinate a,c diamide + Triphosphate (R05220, EC 2.5.1.17). Catalysed by cob(I)alamin adenosyltransferase: RZ517_16010; cob(I)alamin adenosyltransferase: cobO.
* Phytyl diphosphate <=> Geranylgeranyl diphosphate. Geranylgeranyl diphosphate + 3 H+ + 3 NADPH <=> Phytyl diphosphate + 3 NADP+ (R02063, EC 1.3.1.83). Catalysed by geranylgeranyl diphosphate/geranylgeranyl-bacteriochlorophyllide a reductase: RZ517_13525.
* 1-(5'-Phosphoribosyl)-5-amino-4-imidazolecarboxamide <=> 5-Amino-4-imidazolecarboxyamide. 1-(5'-Phosphoribosyl)-5-amino-4-imidazolecarboxamide + Diphosphate <=> 5-Amino-4-imidazolecarboxyamide + 5-Phospho-alpha-D-ribose 1-diphosphate (R04378, EC 2.4.2.7). Catalysed by adenine phosphoribosyltransferase: RZ517_00925, RZ517_16860.
* all-trans-Neurosporene <=> Chloroxanthin. all-trans-Neurosporene + H2O <=> Chloroxanthin (R07532, EC 4.2.1.131). Catalysed by carotenoid 1,2-hydratase: RZ517_13710.
* Chloroxanthin <=> 3,4-Dihydrospheroidene. Chloroxanthin + S-Adenosyl-L-methionine <=> 3,4-Dihydrospheroidene + S-Adenosyl-L-homocysteine (R07533, EC 2.1.1.210). Catalysed by demethylspheroidene O-methyltransferase: RZ517_13695.
* Chloroxanthin <=> Demethylspheroidene (R07534, EC 1.3.99.27). Catalysed by 1-hydroxycarotenoid 3,4-desaturase: crtD.
* Demethylspheroidene <=> Spheroidene. Demethylspheroidene + S-Adenosyl-L-methionine <=> Spheroidene + S-Adenosyl-L-homocysteine (R07535, EC 2.1.1.210). Catalysed by demethylspheroidene O-methyltransferase: RZ517_13695.
* Spheroidene <=> Hydroxyspheroidene. Spheroidene + H2O <=> Hydroxyspheroidene (R07536, EC 4.2.1.131). Catalysed by carotenoid 1,2-hydratase: RZ517_13710.
* Hydroxyspheroidene <=> Hydroxyspheroidenone. Hydroxyspheroidene + 2 Oxygen + 4 Reduced ferredoxin + 4 H+ <=> Hydroxyspheroidenone + 3 H2O + 4 Oxidized ferredoxin (R07538, EC 1.14.15.9). Catalysed by spheroidene monooxygenase: RZ517_13730.
* Spheroidene <=> Spheroidenone. Spheroidene + 2 Oxygen + 4 Reduced ferredoxin + 4 H+ <=> Spheroidenone + 3 H2O + 4 Oxidized ferredoxin (R07537, EC 1.14.15.9). Catalysed by spheroidene monooxygenase: RZ517_13730.
* Spheroidenone <=> Hydroxyspheroidenone. Spheroidenone + H2O <=> Hydroxyspheroidenone (R07539, EC 4.2.1.131). Catalysed by carotenoid 1,2-hydratase: RZ517_13710.
* Dimethylallyl diphosphate <=> tRNA containing 6-isopentenyladenosine. Dimethylallyl diphosphate + tRNA adenine <=> Diphosphate + tRNA containing 6-isopentenyladenosine (R01122, EC 2.5.1.75). Catalysed by tRNA dimethylallyltransferase: miaA (RZ517_09890).
* 2-Oxobutanoate <=> Propanoyl-CoA. 2 Oxidized ferredoxin + 2-Oxobutanoate + CoA <=> 2 Reduced ferredoxin + Propanoyl-CoA + CO2 + 2 H+ (R01199, EC 1.2.7.1). Catalysed by pyruvate ferredoxin oxidoreductase alpha subunit: RZ517_07770; pyruvate ferredoxin oxidoreductase beta subunit: RZ517_07775; pyruvate ferredoxin oxidoreductase gamma subunit: RZ517_07765.
* D-Fructose 1-phosphate <=> Glycerone phosphate. D-Fructose 1-phosphate <=> Glycerone phosphate + D-Glyceraldehyde (R02568, EC 4.1.2.13). Catalysed by fructose-bisphosphate aldolase, class I: RZ517_12720.
* D-Mannose <=> D-Mannose 6-phosphate. Protein N(pi)-phospho-L-histidine + D-Mannose <=> Protein histidine + D-Mannose 6-phosphate (R02630, EC 2.7.1.191). Catalysed by mannose PTS system EIIA component: RZ517_16045.
* beta-D-Glucose <=> beta-D-Glucose 6-phosphate. ATP + beta-D-Glucose <=> ADP + beta-D-Glucose 6-phosphate (R01600, EC 2.7.1.2). Catalysed by glucokinase: RZ517_02730.
* CMP <=> Cytidine. CMP + H2O <=> Cytidine + Orthophosphate (R00511, EC 3.1.3.5). Catalysed by 5'/3'-nucleotidase: surE.
* Uracil <=> Cytosine. Cytosine + H2O <=> Uracil + Ammonia (R00974, EC 3.5.4.1). Catalysed by cytosine/creatinine deaminase: RZ517_00965.
* CDP <=> CMP. ATP + CMP <=> ADP + CDP (R00512, EC 2.7.4.25). Catalysed by CMP/dCMP kinase: cmk (RZ517_05180).
* dCTP <=> dUTP. dCTP + H2O <=> dUTP + Ammonia (R02325, EC 3.5.4.13). Catalysed by dCTP deaminase: RZ517_10685.
* dUDP <=> dUMP. ATP + dUMP <=> ADP + dUDP (R02098, EC 2.7.4.9). Catalysed by dTMP kinase: tmk.
* D-Lysine <=> 6-Amino-2-oxohexanoate. D-Lysine + 2-Oxo acid <=> 6-Amino-2-oxohexanoate + D-Amino acid (R02851, EC 2.6.1.21). Catalysed by D-alanine transaminase: RZ517_03065.
* L-Serine <=> Dehydroalanine. L-Serine <=> Dehydroalanine + H2O (R00590, EC 4.3.1.17). Catalysed by L-serine dehydratase: RZ517_01505.
* L-Serine <=> 5,10-Methylenetetrahydromethanopterin. L-Serine + 5,6,7,8-Tetrahydromethanopterin <=> 5,10-Methylenetetrahydromethanopterin + Glycine + H2O (R09099, EC 2.1.2.1). Catalysed by glycine hydroxymethyltransferase: RZ517_01335, glyA.
* N-Acetyl-D-glucosamine <=> N-Acetyl-alpha-D-glucosamine 1-phosphate. N-Acetyl-D-glucosamine + ATP <=> N-Acetyl-alpha-D-glucosamine 1-phosphate + ADP (R08968, EC 2.7.1.162, 2.7.1.-). Catalysed by N-acetylmuramate 1-kinase: RZ517_01035.
* Chitobiose <=> N-Acetyl-D-glucosamine. Chitobiose + H2O <=> 2 N-Acetyl-D-glucosamine (R00022, EC 3.2.1.52). Catalysed by beta-N-acetylhexosaminidase: nagZ (RZ517_10705).
* Uroporphyrinogen I <=> Coproporphyrinogen I. Uroporphyrinogen I <=> Coproporphyrinogen I + 4 CO2 (R04972, EC 4.1.1.37). Catalysed by uroporphyrinogen decarboxylase: hemE.
* Protoporphyrin <=> Magnesium protoporphyrin. ATP + Protoporphyrin + Magnesium cation + H2O <=> ADP + Orthophosphate + Magnesium protoporphyrin + 2 H+ (R03877, EC 6.6.1.1). Catalysed by magnesium chelatase subunit H: RZ517_13565; magnesium chelatase subunit D: RZ517_13740; magnesium chelatase subunit I: bchI (RZ517_13735).
* Magnesium protoporphyrin <=> Magnesium protoporphyrin monomethyl ester. S-Adenosyl-L-methionine + Magnesium protoporphyrin <=> S-Adenosyl-L-homocysteine + Magnesium protoporphyrin monomethyl ester (R04237, EC 2.1.1.11). Catalysed by magnesium-protoporphyrin O-methyltransferase: bchM (RZ517_13575).
* Links NADPH + Magnesium protoporphyrin monomethyl ester and NADP+ + Divinylprotochlorophyllide. Magnesium protoporphyrin monomethyl ester + 3 NADPH + 3 H+ + 3 Oxygen <=> Divinylprotochlorophyllide + 3 NADP+ + 5 H2O (R10068, EC 1.14.13.81). Catalysed by magnesium-protoporphyrin IX monomethyl ester (oxidative) cyclase: acsF (RZ517_13605).
* Divinylprotochlorophyllide <=> Protochlorophyllide. Divinylprotochlorophyllide + 2 H+ <=> Protochlorophyllide (R06271). Catalysed by divinyl protochlorophyllide a 8-vinyl-reductase: bchJ (RZ517_09860), bchJ (RZ517_13515).
* Chlorophyllide <=> Chlorophyll a. Chlorophyllide + Phytyl diphosphate <=> Chlorophyll a + Diphosphate (R06284, EC 2.5.1.62). Catalysed by chlorophyll/bacteriochlorophyll a synthase: chlG (RZ517_13535).
* Protochlorophyllide <=> Chlorophyllide. Chlorophyllide + Oxidized ferredoxin + 2 ADP + 2 Orthophosphate <=> Protochlorophyllide + Reduced ferredoxin + 2 ATP + 2 H2O (R06282, EC 1.3.7.7). Catalysed by light-independent protochlorophyllide reductase subunit N: RZ517_13555; light-independent protochlorophyllide reductase subunit B: bchB (RZ517_13560).
* Divinylprotochlorophyllide <=> Protochlorophyllide. Divinylprotochlorophyllide + NADPH + H+ <=> Protochlorophyllide + NADP+ (R06896, EC 1.3.1.75). Catalysed by divinyl chlorophyllide a 8-vinyl-reductase: RZ517_16180.
* Heme <=> Heme O. Heme + H2O + trans,trans-Farnesyl diphosphate <=> Heme O + Diphosphate (R07411, EC 2.5.1.141). Catalysed by heme o synthase: cyoE (RZ517_14480).
* Heme O <=> Heme A. Heme O + H2O + 2 Acceptor <=> Heme A + 2 Reduced acceptor (R07412, EC 1.17.99.9). Catalysed by heme a synthase: ctaA (RZ517_09795).
* Hydroxyproline <=> L-1-Pyrroline-3-hydroxy-5-carboxylate. Hydroxyproline + NAD+ <=> L-1-Pyrroline-3-hydroxy-5-carboxylate + NADH + H+ (R03291, EC 1.5.1.2). Catalysed by pyrroline-5-carboxylate reductase: proC, RZ517_06775.
* Hydroxyproline <=> L-1-Pyrroline-3-hydroxy-5-carboxylate. Hydroxyproline + NADP+ <=> L-1-Pyrroline-3-hydroxy-5-carboxylate + NADPH + H+ (R03293, EC 1.5.1.2). Catalysed by pyrroline-5-carboxylate reductase: proC, RZ517_06775.
* L-Proline <=> D-Proline (R01255, EC 5.1.1.4). Catalysed by proline racemase: RZ517_13880.
* alpha-D-Ribose 1-phosphate <=> D-Ribose 5-phosphate (R01057, EC 5.4.2.2). Catalysed by phosphomannomutase / phosphoglucomutase: RZ517_17010.
* UMP <=> Uridine. UMP + H2O <=> Uridine + Orthophosphate (R00963, EC 3.1.3.5). Catalysed by 5'/3'-nucleotidase: surE.
* UMP <=> Uracil. UMP + Diphosphate <=> Uracil + 5-Phospho-alpha-D-ribose 1-diphosphate (R00966, EC 2.4.2.9). Catalysed by uracil phosphoribosyltransferase: upp (RZ517_14360).
* Thiamin diphosphate <=> Thiamin triphosphate. Thiamin diphosphate + ADP <=> Thiamin triphosphate + AMP (R11319, EC 2.7.4.3). Catalysed by adenylate kinase: RZ517_15545.
* Inositol 1-phosphate <=> myo-Inositol. Inositol 1-phosphate + H2O <=> myo-Inositol + Orthophosphate (R01185, EC 3.1.3.25). Catalysed by myo-inositol-1(or 4)-monophosphatase: RZ517_06140, RZ517_07000, RZ517_15745.
* Menaquinone <=> Menaquinol. Menaquinone + H+ + NADH <=> Menaquinol + NAD+ (R02964, EC 1.6.5.2). Catalysed by NAD(P)H dehydrogenase (quinone): RZ517_03975, RZ517_15205.
* 4-Hydroxybenzoate <=> 3,4-Dihydroxybenzoate. 4-Hydroxybenzoate + Oxygen + NADPH + H+ <=> 3,4-Dihydroxybenzoate + NADP+ + H2O (R01298, EC 1.14.13.2). Catalysed by p-hydroxybenzoate 3-monooxygenase: pobA (RZ517_13260).
* 2-Polyprenyl-6-methoxyphenol <=> 2-Polyprenyl-6-methoxy-1,4-benzoquinone. 2-Polyprenyl-6-methoxyphenol + Oxygen <=> 2-Polyprenyl-6-methoxy-1,4-benzoquinone + H2O (R08773, EC 1.14.13.-). Catalysed by 2-octaprenyl-6-methoxyphenol hydroxylase: RZ517_03515.
* 2-Polyprenyl-6-methoxy-1,4-benzoquinone <=> 2-Polyprenyl-3-methyl-6-methoxy-1,4-benzoquinone. 2-Polyprenyl-6-methoxy-1,4-benzoquinone + S-Adenosyl-L-methionine <=> 2-Polyprenyl-3-methyl-6-methoxy-1,4-benzoquinone + S-Adenosyl-L-homocysteine (R08774). Catalysed by demethylmenaquinone methyltransferase / 2-methoxy-6-polyprenyl-1,4-benzoquinol methylase: ubiE.
* Links Ubiquinol and Ubiquinone. 2 Ubiquinol + Oxygen + 4 H+ <=> 2 Ubiquinone + 2 H2O + 4 H+ (R11325, EC 7.1.1.7). Catalysed by cytochrome bd ubiquinol oxidase subunit I: RZ517_02540; cytochrome bd ubiquinol oxidase subunit II: RZ517_02535.
* meso-2,6-Diaminoheptanedioate <=> UDP-N-acetylmuramoyl-L-alanyl-gamma-D-glutamyl-meso-2,6-diaminopimelate. ATP + UDP-N-acetylmuramoyl-L-alanyl-D-glutamate + meso-2,6-Diaminoheptanedioate <=> ADP + Orthophosphate + UDP-N-acetylmuramoyl-L-alanyl-gamma-D-glutamyl-meso-2,6-diaminopimelate (R02788, EC 6.3.2.13). Catalysed by UDP-N-acetylmuramoyl-L-alanyl-D-glutamate--2,6-diaminopimelate ligase: RZ517_12465.
* UDP-N-acetylmuramoyl-L-alanyl-gamma-D-glutamyl-meso-2,6-diaminopimelate <=> UDP-N-acetylmuramoyl-L-alanyl-D-glutamyl-6-carboxy-L-lysyl-D-alanyl-D-alanine. ATP + UDP-N-acetylmuramoyl-L-alanyl-gamma-D-glutamyl-meso-2,6-diaminopimelate + D-Alanyl-D-alanine <=> ADP + Orthophosphate + UDP-N-acetylmuramoyl-L-alanyl-D-glutamyl-6-carboxy-L-lysyl-D-alanyl-D-alanine (R04617, EC 6.3.2.10). Catalysed by UDP-N-acetylmuramoyl-tripeptide--D-alanyl-D-alanine ligase: murF (RZ517_12460).
* UDP-N-acetylmuramoyl-L-alanyl-D-glutamyl-6-carboxy-L-lysyl-D-alanyl-D-alanine <=> Undecaprenyl-diphospho-N-acetylmuramoyl-L-alanyl-D-glutamyl-meso-2,6-diaminopimeloyl-D-alanyl-D-alanine. UDP-N-acetylmuramoyl-L-alanyl-D-glutamyl-6-carboxy-L-lysyl-D-alanyl-D-alanine + di-trans,poly-cis-Undecaprenyl phosphate <=> UMP + Undecaprenyl-diphospho-N-acetylmuramoyl-L-alanyl-D-glutamyl-meso-2,6-diaminopimeloyl-D-alanyl-D-alanine (R05630, EC 2.7.8.13). Catalysed by phospho-N-acetylmuramoyl-pentapeptide-transferase: mraY (RZ517_12455).
* Undecaprenyl-diphospho-N-acetylmuramoyl-L-alanyl-D-glutamyl-meso-2,6-diaminopimeloyl-D-alanyl-D-alanine <=> Undecaprenyl-diphospho-N-acetylmuramoyl-(N-acetylglucosamine)-L-alanyl-D-glutamyl-meso-2,6-diaminopimeloyl-D-alanyl-D-alanine. Undecaprenyl-diphospho-N-acetylmuramoyl-L-alanyl-D-glutamyl-meso-2,6-diaminopimeloyl-D-alanyl-D-alanine + UDP-N-acetyl-alpha-D-glucosamine <=> Undecaprenyl-diphospho-N-acetylmuramoyl-(N-acetylglucosamine)-L-alanyl-D-glutamyl-meso-2,6-diaminopimeloyl-D-alanyl-D-alanine + UDP (R05032, EC 2.4.1.227). Catalysed by UDP-N-acetylglucosamine--N-acetylmuramyl-(pentapeptide) pyrophosphoryl-undecaprenol N-acetylglucosamine transferase: RZ517_12435.
* D-Glucuronolactone <=> D-Glucarate. D-Glucuronolactone + NAD+ + 2 H2O <=> D-Glucarate + NADH + H+ (R02957, EC 1.2.1.3). Catalysed by aldehyde dehydrogenase (NAD+): RZ517_03675.
* D-Glucarate <=> 5-Dehydro-4-deoxy-D-glucarate. D-Glucarate <=> 5-Dehydro-4-deoxy-D-glucarate + H2O (R02752, EC 4.2.1.40). Catalysed by glucarate dehydratase: RZ517_05990.
* D-Glucarate <=> 2-Dehydro-3-deoxy-D-glucarate. D-Glucarate <=> 2-Dehydro-3-deoxy-D-glucarate + H2O (R08056, EC 4.2.1.40). Catalysed by glucarate dehydratase: RZ517_05990.
* O-Succinyl-L-homoserine <=> 2-Oxobutanoate. O-Succinyl-L-homoserine + H2O <=> 2-Oxobutanoate + Succinate + Ammonia (R00999, EC 2.5.1.48). Catalysed by cystathionine gamma-synthase: RZ517_10990.
* O-Succinyl-L-homoserine <=> L-Homocysteine. O-Succinyl-L-homoserine + Hydrogen sulfide <=> L-Homocysteine + Succinate (R01288, EC 2.5.1.48, 2.5.1.-). Catalysed by cystathionine gamma-synthase: RZ517_10990; O-succinylhomoserine sulfhydrylase: metZ (RZ517_07160).
* Indole-3-acetaldehyde <=> Indole-3-acetate. Indole-3-acetaldehyde + NAD+ + H2O <=> Indole-3-acetate + NADH + H+ (R02678, EC 1.2.1.3). Catalysed by aldehyde dehydrogenase (NAD+): RZ517_03675.
* (Indol-3-yl)acetamide <=> Indole-3-acetate. (Indol-3-yl)acetamide + H2O <=> Indole-3-acetate + Ammonia (R03096, EC 3.5.1.4). Catalysed by amidase: RZ517_11540.
* 3-Hydroxyanthranilate <=> Cinnavalininate. 2 3-Hydroxyanthranilate + 4 Oxygen <=> Cinnavalininate + 2 Superoxide + 2 Hydrogen peroxide + 2 H+ (R02670, EC 1.11.1.21). Catalysed by catalase-peroxidase: katG.
* Nicotinate D-ribonucleotide <=> Nicotinate. Nicotinate D-ribonucleotide + Diphosphate + ADP + Orthophosphate <=> Nicotinate + 5-Phospho-alpha-D-ribose 1-diphosphate + ATP + H2O + H+ (R01724, EC 6.3.4.21). Catalysed by nicotinate phosphoribosyltransferase: pncB (RZ517_00100).
* Nicotinate <=> Nicotinamide. Nicotinamide + H2O <=> Nicotinate + Ammonia (R01268, EC 3.5.1.19). Catalysed by nicotinamidase/pyrazinamidase: pncA (RZ517_04240).
* Nicotinate D-ribonucleotide <=> Deamino-NAD+. Deamino-NAD+ + H2O <=> AMP + Nicotinate D-ribonucleotide (R03004, EC 3.6.1.22). Catalysed by NAD+ diphosphatase: nudC (RZ517_03875).
* Nicotinate D-ribonucleotide <=> Nicotinate D-ribonucleoside. Nicotinate D-ribonucleotide + H2O <=> Nicotinate D-ribonucleoside + Orthophosphate (R03346, EC 3.1.3.5). Catalysed by 5'/3'-nucleotidase: surE.
* NAD+ <=> NADP+. ATP + NAD+ <=> ADP + NADP+ (R00104, EC 2.7.1.23). Catalysed by NAD+ kinase: RZ517_14370.
* NAD+ <=> NADP+. NADPH + NAD+ <=> NADP+ + NADH (R00112, EC 1.6.1.1). Catalysed by NAD(P) transhydrogenase: sthA (RZ517_01590).
* NAD+ <=> Nicotinamide. NAD+ + Histone N6-acetyl-L-lysine + H2O <=> Nicotinamide + Histone-L-lysine + O-Acetyl-ADP-ribose + H+ (R10633, EC 2.3.1.286). Catalysed by NAD-dependent protein deacetylase/lipoamidase: RZ517_16275.
* NAD+ <=> Nicotinamide. NAD+ + Protein N6-acetyl-L-lysine + H2O <=> Nicotinamide + Protein lysine + O-Acetyl-ADP-ribose + H+ (R10634, EC 2.3.1.286). Catalysed by NAD-dependent protein deacetylase/lipoamidase: RZ517_16275.
* NAD+ <=> NADP+. NADPH + NAD+ + H+ <=> NADP+ + NADH + H+ (R13176, EC 7.1.1.1). Catalysed by proton-translocating NAD(P)+ transhydrogenase subunit alpha: RZ517_06525; proton-translocating NAD(P)+ transhydrogenase subunit beta: RZ517_06530.
* dGDP <=> dGTP. dGTP + Pyruvate <=> dGDP + Phosphoenolpyruvate (R01858, EC 2.7.1.40). Catalysed by pyruvate kinase: pyk.
* dGDP <=> dGMP. ATP + dGMP <=> ADP + dGDP (R02090, EC 2.7.4.8). Catalysed by guanylate kinase: gmk.
* dCDP <=> dCMP. ATP + dCMP <=> ADP + dCDP (R01665, EC 2.7.4.25). Catalysed by CMP/dCMP kinase: cmk.
* L-Alanine <=> Pyruvate. L-Alanine + NAD+ + H2O <=> Pyruvate + Ammonia + NADH + H+ (R00396, EC 1.4.1.1). Catalysed by alanine dehydrogenase: ald (RZ517_02235).
* L-Alanine <=> D-Alanine (R00401, EC 5.1.1.1). Catalysed by alanine racemase: alr (RZ517_11820).
* 2,3-Dihydroxytoluene <=> 2-Hydroxy-6-keto-2,4-heptadienoate. 2,3-Dihydroxytoluene + Oxygen <=> 2-Hydroxy-6-keto-2,4-heptadienoate (R04089, EC 1.13.11.2). Catalysed by catechol 2,3-dioxygenase: RZ517_17140.
* Formate <=> CO2. Formate + NAD+ <=> H+ + CO2 + NADH (R00519, EC 1.17.1.9). Catalysed by formate dehydrogenase major subunit: fdhF (RZ517_13500), RZ517_15290; formate dehydrogenase iron-sulfur subunit: fdh3B (RZ517_15285); formate dehydrogenase subunit gamma: RZ517_15280; formate dehydrogenase beta subunit: RZ517_13505.
* Formyl-CoA + Oxalate <=> Oxalyl-CoA + Formate. Formyl-CoA + Oxalate <=> Formate + Oxalyl-CoA (R07290, EC 2.8.3.16). Catalysed by formyl-CoA transferase: frc (RZ517_13490).
* 4-Guanidinobutanamide <=> 4-Guanidinobutanoate. 4-Guanidinobutanamide + H2O <=> 4-Guanidinobutanoate + Ammonia (R03180, EC 3.5.1.4). Catalysed by amidase: RZ517_11540.
* 4-Guanidinobutanoate <=> 4-Aminobutanoate. L-Arginine + 4-Aminobutanoate <=> L-Ornithine + 4-Guanidinobutanoate (R01989, EC 2.1.4.1). Catalysed by glycine amidinotransferase: RZ517_10380.
* 5-Guanidino-2-oxopentanoate <=> 4-Guanidinobutanal. 5-Guanidino-2-oxopentanoate <=> 4-Guanidinobutanal + CO2 (R03178, EC 4.1.1.75). Catalysed by 5-guanidino-2-oxopentanoate decarboxylase: RZ517_07195.
* D-Arginine <=> 5-Guanidino-2-oxopentanoate. D-Arginine + 2-Oxo acid <=> 5-Guanidino-2-oxopentanoate + D-Amino acid (R02924, EC 2.6.1.21). Catalysed by D-alanine transaminase: RZ517_03065.
* L-Arginine <=> 5-Guanidino-2-oxopentanoate. L-Arginine + Pyruvate <=> 5-Guanidino-2-oxopentanoate + L-Alanine (R08197, EC 2.6.1.84). Catalysed by arginine:pyruvate transaminase: RZ517_08635.
* Indole <=> L-Tryptophan. L-Serine + Indole <=> L-Tryptophan + H2O (R00674, EC 4.2.1.20). Catalysed by tryptophan synthase alpha chain: trpA; tryptophan synthase beta chain: trpB.
* Pyridoxal phosphate <=> Pyridoxamine phosphate. Pyridoxamine phosphate + H2O + Oxygen <=> Pyridoxal phosphate + Ammonia + Hydrogen peroxide (R00277, EC 1.4.3.5). Catalysed by pyridoxamine 5'-phosphate oxidase: pdxH.
* O-Phospho-L-serine <=> L-Cysteine. O-Phospho-L-serine + Hydrogen sulfide <=> L-Cysteine + Orthophosphate (R07274, EC 2.5.1.47). Catalysed by cysteine synthase: RZ517_00440, RZ517_08585, RZ517_09625, cysK.
* Tryptamine <=> Indole-3-acetaldehyde. Tryptamine + H2O + Oxygen <=> Indole-3-acetaldehyde + Ammonia + Hydrogen peroxide (R02173, EC 1.4.3.4). Catalysed by monoamine oxidase: RZ517_02845.
* Thymidine <=> dTMP. dTMP + H2O <=> Thymidine + Orthophosphate (R01569, EC 3.1.3.5, 3.1.3.89). Catalysed by 5'/3'-nucleotidase: surE; 5'-nucleotidase: RZ517_01000.
* 3-Hydroxypimeloyl-CoA <=> 3-Oxopimeloyl-CoA. 3-Hydroxypimeloyl-CoA + NAD+ <=> 3-Oxopimeloyl-CoA + NADH + H+ (R05305, EC 1.1.1.35). Catalysed by 3-hydroxyacyl-CoA dehydrogenase / enoyl-CoA hydratase / 3-hydroxybutyryl-CoA epimerase: RZ517_14330; 3-hydroxyacyl-CoA dehydrogenase: RZ517_07700, RZ517_11275.
* 3-Oxopimeloyl-CoA <=> Glutaryl-CoA. 3-Oxopimeloyl-CoA + CoA <=> Glutaryl-CoA + Acetyl-CoA (R05586, EC 2.3.1.16). Catalysed by acetyl-CoA acyltransferase: RZ517_11270.
* Biotin <=> Biotinyl-5'-AMP. ATP + Biotin <=> Diphosphate + Biotinyl-5'-AMP (R01074, EC 6.3.4.15). Catalysed by BirA family transcriptional regulator, biotin operon repressor / biotin---[acetyl-CoA-carboxylase] ligase: RZ517_12045.
* Biotinyl-5'-AMP <=> Holo-[carboxylase]. Biotinyl-5'-AMP + Apo-[carboxylase] <=> AMP + Holo-[carboxylase] (R05145, EC 6.3.4.15). Catalysed by BirA family transcriptional regulator, biotin operon repressor / biotin---[acetyl-CoA-carboxylase] ligase: RZ517_12045.
* 4a-Hydroxytetrahydrobiopterin <=> Dihydrobiopterin. 4a-Hydroxytetrahydrobiopterin <=> Dihydrobiopterin + H2O (R04734, EC 4.2.1.96). Catalysed by 4a-hydroxytetrahydrobiopterin dehydratase: RZ517_03495.
* Tetrahydrobiopterin <=> 7,8-Dihydrobiopterin. Tetrahydrobiopterin + NADP+ <=> 7,8-Dihydrobiopterin + NADPH + H+ (R11765, EC 1.5.1.3). Catalysed by dihydrofolate reductase: RZ517_12825.
* L-Ornithine <=> L-Proline. L-Ornithine <=> L-Proline + Ammonia (R00671, EC 4.3.1.12). Catalysed by ornithine cyclodeaminase: RZ517_11130.
* Tyramine <=> 4-Hydroxyphenylacetaldehyde. Tyramine + H2O + Oxygen <=> 4-Hydroxyphenylacetaldehyde + Ammonia + Hydrogen peroxide (R02382, EC 1.4.3.4). Catalysed by monoamine oxidase: RZ517_02845.
* 1-Hydroxy-1,2-dihydrolycopene <=> 3,4-Dihydroanhydrorhodovibrin. 1-Hydroxy-1,2-dihydrolycopene + S-Adenosyl-L-methionine <=> 3,4-Dihydroanhydrorhodovibrin + S-Adenosyl-L-homocysteine (R07527, EC 2.1.1.210). Catalysed by demethylspheroidene O-methyltransferase: RZ517_13695.
* 3,4-Dihydroanhydrorhodovibrin <=> 3',4'-Dihydrorhodovibrin. 3,4-Dihydroanhydrorhodovibrin + H2O <=> 3',4'-Dihydrorhodovibrin (R07528, EC 4.2.1.131). Catalysed by carotenoid 1,2-hydratase: RZ517_13710.
* 3',4'-Dihydrorhodovibrin <=> 3,4,3',4'-Tetrahydrospirilloxanthin. 3',4'-Dihydrorhodovibrin + S-Adenosyl-L-methionine <=> 3,4,3',4'-Tetrahydrospirilloxanthin + S-Adenosyl-L-homocysteine (R07529, EC 2.1.1.210). Catalysed by demethylspheroidene O-methyltransferase: RZ517_13695.
* Spirilloxanthin <=> 2-Ketospirilloxanthin. Spirilloxanthin + 2 Oxygen + 4 Reduced ferredoxin + 4 H+ <=> 2-Ketospirilloxanthin + 3 H2O + 4 Oxidized ferredoxin (R07525, EC 1.14.15.9). Catalysed by spheroidene monooxygenase: RZ517_13730.
* 2-Ketospirilloxanthin <=> 2,2'-Diketospirilloxanthin. 2-Ketospirilloxanthin + 2 Oxygen + 4 Reduced ferredoxin + 4 H+ <=> 2,2'-Diketospirilloxanthin + 3 H2O + 4 Oxidized ferredoxin (R07526, EC 1.14.15.9). Catalysed by spheroidene monooxygenase: RZ517_13730.
* (2R)-3-Sulfolactate <=> 3-Sulfopyruvate. (2R)-3-Sulfolactate + NADP+ <=> 3-Sulfopyruvate + NADPH + H+ (R07137, EC 1.1.1.338). Catalysed by (2R)-3-sulfolactate dehydrogenase (NADP+): RZ517_07480.
* Reduced FMN <=> FMN. Reduced FMN + NADP+ <=> FMN + NADPH + H+ (R05706, EC 1.5.1.39). Catalysed by FMN reductase [NAD(P)H]: RZ517_05115.
* Reduced FMN <=> Dimethylbenzimidazole. Reduced FMN + Oxygen <=> Dimethylbenzimidazole + D-Erythrose 4-phosphate + H2O (R09083, EC 1.13.11.79). Catalysed by 5,6-dimethylbenzimidazole synthase: bluB (RZ517_03365).
* S-(Hydroxymethyl)glutathione <=> S-Formylglutathione. S-(Hydroxymethyl)glutathione + NAD+ <=> S-Formylglutathione + NADH + H+ (R06983, EC 1.1.1.284). Catalysed by S-(hydroxymethyl)glutathione dehydrogenase / alcohol dehydrogenase: RZ517_17245.
* S-Formylglutathione <=> Formate. S-Formylglutathione + H2O <=> Formate + Glutathione (R00527, EC 3.1.2.12). Catalysed by S-formylglutathione hydrolase: fghA (RZ517_01595).
* Methylamine <=> N-Methyl-L-glutamate. Methylamine + L-Glutamate <=> Ammonia + N-Methyl-L-glutamate (R01586, EC 2.1.1.21). Catalysed by methylamine---glutamate N-methyltransferase subunit A: RZ517_04040, RZ517_11430; methylamine---glutamate N-methyltransferase subunit B: RZ517_04045, RZ517_11425; methylamine---glutamate N-methyltransferase subunit C: RZ517_04050, RZ517_06015, RZ517_11420.
* N-Methyl-L-glutamate <=> Formaldehyde. N-Methyl-L-glutamate + Acceptor + H2O <=> L-Glutamate + Formaldehyde + Reduced acceptor (R00609, EC 1.5.99.5). Catalysed by methylglutamate dehydrogenase subunit A: RZ517_01540, RZ517_13960; methylglutamate dehydrogenase subunit B: RZ517_01535, RZ517_13955; methylglutamate dehydrogenase subunit C: RZ517_01530, RZ517_13950; methylglutamate dehydrogenase subunit D: RZ517_01525, RZ517_13945.
* Dimethylamine <=> Methylamine. Dimethylamine + H2O + Electron-transferring flavoprotein <=> Methylamine + Formaldehyde + Reduced electron-transferring flavoprotein (R01588, EC 1.5.8.1). Catalysed by dimethylamine/trimethylamine dehydrogenase: RZ517_02825, RZ517_05725.
* Trimethylamine <=> Dimethylamine. Trimethylamine + H2O + Electron-transferring flavoprotein <=> Dimethylamine + Formaldehyde + Reduced electron-transferring flavoprotein (R02511, EC 1.5.8.2). Catalysed by dimethylamine/trimethylamine dehydrogenase: RZ517_02825, RZ517_05725.
* Trimethylamine <=> Trimethylamine N-oxide. Trimethylamine + NADPH + H+ + Oxygen <=> Trimethylamine N-oxide + NADP+ + H2O (R05623, EC 1.14.13.148). Catalysed by trimethylamine monooxygenase: RZ517_06405.

The pathway described above: Metabolic pathways - Roseovarius phycicola
KEGG pathway rphc01100
